formate assimilation into 5,10-methylenetetrahydrofolate in Streptococcus mutans UA159
Subsystem of Generated by homology with MetaCyc database (JunGeng/Microbiota-D3), a genome-scale metabolic model of Streptococcus mutans UA159. It holds 3 reactions and 2 genes.

1. formate--tetrahydrofolate ligase;formate:tetrahydrofolate ligase;formyltetrahydrofolate synthetase;formate:tetrahydropteroylpolyglutamate ligase;formate-tetrahydrofolate ligase, EC 6.3.4.3
   ATP + formate + H4PteGlun <-> ADP + FORMYL-THF-GLU-N + phosphate  (system)
   Genes: NP_721465.1
   Rhea 20224; KEGG R00943

2. methenyl tetrahydrofolate cyclohydrolase;methenyltetrahydrofolate cyclohydrolase;5,10-methenyltetrahydrofolate 5-hydrolase (decyclizing);5,10-methenyl-tetrahydropteroyl-[gamma-Glu] 5-hydrolase (decyclizing), EC 3.5.4.9
   5-10-METHENYL-THF-GLU-N + H2O <-> FORMYL-THF-GLU-N + H+  (system)
   Genes: NP_721007.1
   Rhea 23703; KEGG R01655

3. NADP-dependent methylene tetrahydrofolate dehydrogenase;NADP+-dependent methylenetetrahydrofolate dehydrogenase;NADP-dependent methylenetetrahydrofolate dehydrogenase;5,10-methylenetetrahydrofolate:NADP+ oxidoreductase, EC 1.5.1.5
   (-)CH2H4folate + NADP+ <-> 5-10-METHENYL-THF-GLU-N + NADPH  (system)
   Genes: NP_721007.1
   Rhea 22815; KEGG R01220